Metabolic pathways - Pseudomonas aeruginosa PAO1-VE13 (part 10 of 10)
KEGG pathway paev01100
Organism: Pseudomonas aeruginosa PAO1-VE13 (Prokaryotes > Bacteria > other Gammaproteobacteria > Pseudomonas)
Genes are placed on KEGG's reference pathway by orthology. The organism may not use every step.

[Further reactions]
Imidazole-4-acetaldehyde <=> Imidazole-4-acetate. Imidazole-4-acetaldehyde + NAD+ + H2O <=> Imidazole-4-acetate + NADH + H+ (R04065, EC 1.2.1.3). Catalysed by aldehyde dehydrogenase (NAD+): N297_5069.
N-Methylhistamine <=> Methylimidazole acetaldehyde. N-Methylhistamine + H2O + Oxygen <=> Methylimidazole acetaldehyde + Ammonia + Hydrogen peroxide (R04674, EC 1.4.3.4). Catalysed by monoamine oxidase: N297_432.
Nicotinamide-beta-riboside <=> Nicotinamide D-ribonucleotide. Nicotinamide D-ribonucleotide + H2O <=> Nicotinamide-beta-riboside + Orthophosphate (R02323, EC 3.1.3.5). Catalysed by 5'/3'-nucleotidase: surE.
Nicotinamide D-ribonucleotide <=> NAD+. NAD+ + H2O <=> AMP + Nicotinamide D-ribonucleotide (R00103, EC 3.6.1.22, 3.6.1.9). Catalysed by NAD+ diphosphatase: N297_1879; nucleoside triphosphate diphosphatase: N297_967.
Nicotinamide D-ribonucleotide <=> NAD+. ATP + Nicotinamide D-ribonucleotide <=> Diphosphate + NAD+ (R00137, EC 2.7.7.18). Catalysed by nicotinate-nucleotide adenylyltransferase: nadD.
Nicotinamide D-ribonucleotide <=> Nicotinate D-ribonucleotide. Nicotinamide D-ribonucleotide + H2O <=> Nicotinate D-ribonucleotide + Ammonia (R02322, EC 3.5.1.42). Catalysed by nicotinamide-nucleotide amidase: N297_2208, N297_3742.
Deoxyuridine <=> dUMP. dUMP + H2O <=> Deoxyuridine + Orthophosphate (R02102, EC 3.1.3.5). Catalysed by 5'/3'-nucleotidase: surE.
(R)-S-Lactoylglutathione <=> Methylglyoxal. (R)-S-Lactoylglutathione <=> Glutathione + Methylglyoxal (R02530, EC 4.4.1.5). Catalysed by lactoylglutathione lyase: gloA (N297_3647), gloA (N297_5284), gloA (N297_731).
2-Keto-D-gluconic acid <=> 6-Phospho-2-dehydro-D-gluconate. ATP + 2-Keto-D-gluconic acid <=> ADP + 6-Phospho-2-dehydro-D-gluconate (R02658, EC 2.7.1.13). Catalysed by dehydrogluconokinase: N297_2334.
6-Phospho-2-dehydro-D-gluconate <=> 6-Phospho-D-gluconate. 6-Phospho-D-gluconate + NAD+ <=> 6-Phospho-2-dehydro-D-gluconate + NADH + H+ (R02032, EC 1.1.1.43). Catalysed by phosphogluconate 2-dehydrogenase: N297_2336.
6-Phospho-2-dehydro-D-gluconate <=> 6-Phospho-D-gluconate. 6-Phospho-D-gluconate + NADP+ <=> 6-Phospho-2-dehydro-D-gluconate + NADPH + H+ (R02034, EC 1.1.1.43). Catalysed by phosphogluconate 2-dehydrogenase: N297_2336.
beta-D-Fructose 6-phosphate <=> alpha-D-Glucose 6-phosphate. alpha-D-Glucose 6-phosphate <=> beta-D-Fructose 6-phosphate (R02740, EC 5.3.1.9). Catalysed by glucose-6-phosphate isomerase: N297_4896.
2-Deoxy-D-ribose 5-phosphate <=> Deoxyribose. 2-Deoxy-D-ribose 5-phosphate + ADP <=> Deoxyribose + ATP (R02750, EC 2.7.1.15). Catalysed by ribokinase: rbsK.
3-Oxoacyl-[acyl-carrier protein] <=> (3R)-3-Hydroxyacyl-[acyl-carrier protein]. (3R)-3-Hydroxyacyl-[acyl-carrier protein] + NADP+ <=> 3-Oxoacyl-[acyl-carrier protein] + NADPH + H+ (R02767, EC 1.1.1.100). Catalysed by 3-oxoacyl-[acyl-carrier protein] reductase: N297_1511, N297_187, fabG, N297_4219, N297_4534, N297_4952, N297_5712.
(3R)-3-Hydroxyacyl-[acyl-carrier protein] <=> trans-2,3-Dehydroacyl-[acyl-carrier protein]. (3R)-3-Hydroxyacyl-[acyl-carrier protein] <=> trans-2,3-Dehydroacyl-[acyl-carrier protein] + H2O (R10208, EC 4.2.1.59). Catalysed by 3-hydroxyacyl-[acyl-carrier protein] dehydratase / trans-2-decenoyl-[acyl-carrier protein] isomerase: fabA; 3-hydroxyacyl-[acyl-carrier-protein] dehydratase: fabZ.
UDP-N-acetylmuramoyl-L-alanine <=> UDP-N-acetylmuramoyl-L-alanyl-D-glutamate. ATP + UDP-N-acetylmuramoyl-L-alanine + D-Glutamate <=> ADP + Orthophosphate + UDP-N-acetylmuramoyl-L-alanyl-D-glutamate (R02783, EC 6.3.2.9). Catalysed by UDP-N-acetylmuramoylalanine--D-glutamate ligase: murD (N297_4559).
UDP-N-acetylmuramoyl-L-alanyl-gamma-D-glutamyl-L-lysine <=> UDPMurNAc(oyl-L-Ala-D-gamma-Glu-L-Lys-D-Ala-D-Ala). ATP + UDP-N-acetylmuramoyl-L-alanyl-gamma-D-glutamyl-L-lysine + D-Alanyl-D-alanine <=> ADP + Orthophosphate + UDPMurNAc(oyl-L-Ala-D-gamma-Glu-L-Lys-D-Ala-D-Ala) (R04573, EC 6.3.2.10). Catalysed by UDP-N-acetylmuramoyl-tripeptide--D-alanyl-D-alanine ligase: murF.
UDPMurNAc(oyl-L-Ala-D-gamma-Glu-L-Lys-D-Ala-D-Ala) <=> MurAc(oyl-L-Ala-D-gamma-Glu-L-Lys-D-Ala-D-Ala)-diphospho-undecaprenol. UDPMurNAc(oyl-L-Ala-D-gamma-Glu-L-Lys-D-Ala-D-Ala) + di-trans,poly-cis-Undecaprenyl phosphate <=> UMP + MurAc(oyl-L-Ala-D-gamma-Glu-L-Lys-D-Ala-D-Ala)-diphospho-undecaprenol (R05629, EC 2.7.8.13). Catalysed by phospho-N-acetylmuramoyl-pentapeptide-transferase: mraY.
MurAc(oyl-L-Ala-D-gamma-Glu-L-Lys-D-Ala-D-Ala)-diphospho-undecaprenol <=> Undecaprenyl-diphospho-N-acetylmuramoyl-(N-acetylglucosamine)-L-alanyl-gamma-D-glutamyl-L-lysyl-D-alanyl-D-alanine. MurAc(oyl-L-Ala-D-gamma-Glu-L-Lys-D-Ala-D-Ala)-diphospho-undecaprenol + UDP-N-acetyl-alpha-D-glucosamine <=> Undecaprenyl-diphospho-N-acetylmuramoyl-(N-acetylglucosamine)-L-alanyl-gamma-D-glutamyl-L-lysyl-D-alanyl-D-alanine + UDP (R05662, EC 2.4.1.227). Catalysed by UDP-N-acetylglucosamine--N-acetylmuramyl-(pentapeptide) pyrophosphoryl-undecaprenol N-acetylglucosamine transferase: murG.
XTP <=> Xanthosine 5'-phosphate. XTP + H2O <=> Xanthosine 5'-phosphate + Diphosphate (R02720, EC 3.6.1.66). Catalysed by XTP/dITP diphosphohydrolase: rdgB.
5-Hydroxyindoleacetaldehyde <=> Serotonin. Serotonin + H2O + Oxygen <=> 5-Hydroxyindoleacetaldehyde + Ammonia + Hydrogen peroxide (R02908, EC 1.4.3.4). Catalysed by monoamine oxidase: N297_432.
Pantetheine <=> Pantetheine 4'-phosphate. ATP + Pantetheine <=> ADP + Pantetheine 4'-phosphate (R02971, EC 2.7.1.33). Catalysed by type III pantothenate kinase: coaX.
UDP-N-acetylmuramoyl-L-alanine <=> UDP-N-acetylmuramate. ATP + UDP-N-acetylmuramate + L-Alanine <=> ADP + Orthophosphate + UDP-N-acetylmuramoyl-L-alanine (R03193, EC 6.3.2.8). Catalysed by UDP-N-acetylmuramate--alanine ligase: murC (N297_4556).
4-Trimethylammoniobutanal <=> 4-Trimethylammoniobutanoate. 4-Trimethylammoniobutanal + NAD+ + H2O <=> 4-Trimethylammoniobutanoate + NADH + H+ (R03283, EC 1.2.1.3). Catalysed by aldehyde dehydrogenase (NAD+): N297_5069.
3-Hydroxyphenylacetate <=> 3,4-Dihydroxyphenylacetate. 3-Hydroxyphenylacetate + Oxygen + NADH + H+ <=> 3,4-Dihydroxyphenylacetate + NAD+ + H2O (R03299, EC 1.14.14.9). Catalysed by 4-hydroxyphenylacetate 3-monooxygenase: hpaB; flavin reductase (NADH): hpaC.
2-Carboxy-2,5-dihydro-5-oxofuran-2-acetate <=> 3-Carboxy-cis,cis-muconate (R03307, EC 5.5.1.2). Catalysed by 3-carboxy-cis,cis-muconate cycloisomerase: pcaB (N297_236).
3-Carboxy-cis,cis-muconate <=> 3,4-Dihydroxybenzoate. 3,4-Dihydroxybenzoate + Oxygen <=> 3-Carboxy-cis,cis-muconate (R01631, EC 1.13.11.3). Catalysed by protocatechuate 3,4-dioxygenase, alpha subunit: pcaG (N297_160); protocatechuate 3,4-dioxygenase, beta subunit: pcaH (N297_159).
2-Carboxy-2,5-dihydro-5-oxofuran-2-acetate <=> 2-Oxo-2,3-dihydrofuran-5-acetate. 2-Carboxy-2,5-dihydro-5-oxofuran-2-acetate <=> 2-Oxo-2,3-dihydrofuran-5-acetate + CO2 (R03470, EC 4.1.1.44). Catalysed by 4-carboxymuconolactone decarboxylase: pcaC (N297_238), N297_4632.
3'-AMP <=> Adenosine. 3'-AMP + H2O <=> Adenosine + Orthophosphate (R01562, EC 3.1.3.6). Catalysed by 5'/3'-nucleotidase: surE.
3'-UMP <=> Uridine. 3'-UMP + H2O <=> Uridine + Orthophosphate (R01877, EC 3.1.3.6). Catalysed by 5'/3'-nucleotidase: surE.
Cyanate <=> Carbamate. Cyanate + H+ + HCO3- <=> CO2 + Carbamate (R03546, EC 4.2.1.104). Catalysed by cyanate lyase: cynS (N297_2116).
Carbamate <=> Carbamoyl phosphate. ATP + Carbamate <=> ADP + Carbamoyl phosphate (R01395, EC 2.7.2.2, 6.3.5.5). Catalysed by carbamate kinase: arcC; carbamoyl-phosphate synthase large subunit: carB; carbamoyl-phosphate synthase small subunit: carA.
Hydrogen selenide <=> Selenophosphoric acid. ATP + Hydrogen selenide + H2O <=> AMP + Selenophosphoric acid + Orthophosphate (R03595, EC 2.7.9.3). Catalysed by selenide, water dikinase: selD (N297_1687).
Selenophosphoric acid <=> L-Selenocysteinyl-tRNA(Sec). L-Seryl-tRNA(Sec) + Selenophosphoric acid <=> L-Selenocysteinyl-tRNA(Sec) + Orthophosphate (R08219, EC 2.9.1.1). Catalysed by L-seryl-tRNA(Ser) seleniumtransferase: selA (N297_4975).
Glutaminyl-tRNA <=> L-Glutamine. ATP + L-Glutamine + tRNA(Gln) <=> AMP + Diphosphate + Glutaminyl-tRNA (R03652, EC 6.1.1.18). Catalysed by glutaminyl-tRNA synthetase: glnS (N297_1842).
Aminoacetone <=> Methylglyoxal. Aminoacetone + H2O + Oxygen <=> Methylglyoxal + Ammonia + Hydrogen peroxide (R02529, EC 1.4.3.4). Catalysed by monoamine oxidase: N297_432.
Phylloquinone <=> Phylloquinol. Phylloquinone + NADH + H+ <=> Phylloquinol + NAD+ (R03816, EC 1.6.5.2). Catalysed by NAD(P)H dehydrogenase (quinone): N297_1262, N297_1263, nQO2, N297_880; NAD(P)H dehydrogenase (quinone): wrbA.
Glutaminyl-tRNA <=> L-Glutamyl-tRNA(Gln). Glutaminyl-tRNA + L-Glutamate + Orthophosphate + ADP <=> L-Glutamyl-tRNA(Gln) + L-Glutamine + ATP + H2O (R03905, EC 6.3.5.7). Catalysed by aspartyl-tRNA(Asn)/glutamyl-tRNA(Gln) amidotransferase subunit A: gatA (N297_4629); aspartyl-tRNA(Asn)/glutamyl-tRNA(Gln) amidotransferase subunit B: gatB (N297_4630); aspartyl-tRNA(Asn)/glutamyl-tRNA(Gln) amidotransferase subunit C: gatC (N297_4628).
3'-CMP <=> Cytidine. 3'-CMP + H2O <=> Cytidine + Orthophosphate (R02370, EC 3.1.3.6). Catalysed by 5'/3'-nucleotidase: surE.
Chloranil <=> Tetrachlorohydroquinone. Tetrachlorohydroquinone + NAD+ <=> Chloranil + NADH + H+ (R11585, EC 1.1.1.404). Catalysed by tetrachlorobenzoquinone reductase: N297_3621.
2-Hydroxyglutarate <=> 2-Hydroxyglutaryl-CoA. Acetyl-CoA + 2-Hydroxyglutarate <=> Acetate + 2-Hydroxyglutaryl-CoA (R04000, EC 2.8.3.12). Catalysed by glutaconate CoA-transferase, subunit A: catI (N297_232); glutaconate CoA-transferase, subunit B: catJ (N297_233).
3-Hydroxyisovaleryl-CoA <=> 3-Methylcrotonyl-CoA. 3-Hydroxyisovaleryl-CoA <=> 3-Methylcrotonyl-CoA + H2O (R04137, EC 4.2.1.17). Catalysed by enoyl-CoA hydratase: N297_1674, N297_3715; 3-hydroxyacyl-CoA dehydrogenase / enoyl-CoA hydratase / 3-hydroxybutyryl-CoA epimerase: N297_1785; 3-hydroxyacyl-CoA dehydrogenase / enoyl-CoA hydratase / 3-hydroxybutyryl-CoA epimerase / enoyl-CoA isomerase: fadB.
2-Aminoethylphosphonate <=> Phosphonoacetaldehyde. 2-Aminoethylphosphonate + Pyruvate <=> Phosphonoacetaldehyde + L-Alanine (R04152, EC 2.6.1.37). Catalysed by 2-aminoethylphosphonate-pyruvate transaminase: phnW (N297_1350).
(2S,3S)-3-Hydroxy-2-methylbutanoyl-CoA <=> 2-Methylacetoacetyl-CoA. (2S,3S)-3-Hydroxy-2-methylbutanoyl-CoA + NAD+ <=> 2-Methylacetoacetyl-CoA + NADH + H+ (R04203, EC 1.1.1.35). Catalysed by 3-hydroxyacyl-CoA dehydrogenase / enoyl-CoA hydratase / 3-hydroxybutyryl-CoA epimerase: N297_1785; 3-hydroxyacyl-CoA dehydrogenase / enoyl-CoA hydratase / 3-hydroxybutyryl-CoA epimerase / enoyl-CoA isomerase: fadB.
(2S,3S)-3-Hydroxy-2-methylbutanoyl-CoA <=> 2-Methylbut-2-enoyl-CoA. (2S,3S)-3-Hydroxy-2-methylbutanoyl-CoA <=> 2-Methylbut-2-enoyl-CoA + H2O (R04204, EC 4.2.1.17). Catalysed by enoyl-CoA hydratase: N297_1674, N297_3715; 3-hydroxyacyl-CoA dehydrogenase / enoyl-CoA hydratase / 3-hydroxybutyryl-CoA epimerase: N297_1785; 3-hydroxyacyl-CoA dehydrogenase / enoyl-CoA hydratase / 3-hydroxybutyryl-CoA epimerase / enoyl-CoA isomerase: fadB.
2-Methylbut-2-enoyl-CoA <=> (S)-2-Methylbutanoyl-CoA. (S)-2-Methylbutanoyl-CoA + Acceptor <=> 2-Methylbut-2-enoyl-CoA + Reduced acceptor (R03172, EC 1.3.8.1, 1.3.8.7). Catalysed by butyryl-CoA dehydrogenase: N297_2625; acyl-CoA dehydrogenase: N297_1577, N297_2623, N297_5151, N297_5167, N297_907.
trans-3-Hydroxy-L-proline <=> 1-Pyrroline-2-carboxylate. trans-3-Hydroxy-L-proline <=> 1-Pyrroline-2-carboxylate + H2O (R04374, EC 4.2.1.77). Catalysed by trans-L-3-hydroxyproline dehydratase: N297_1294.
O-1-Alk-1-enyl-2-acyl-sn-glycero-3-phosphoethanolamine <=> 1-Alkenyl-2-acylglycerol. O-1-Alk-1-enyl-2-acyl-sn-glycero-3-phosphoethanolamine + H2O <=> 1-Alkenyl-2-acylglycerol + Ethanolamine phosphate (R07381, EC 3.1.4.3). Catalysed by phospholipase C: N297_3438, N297_871.
5-Hydroxyindoleacetaldehyde <=> 5-Hydroxyindoleacetate. 5-Hydroxyindoleacetaldehyde + NAD+ + H2O <=> 5-Hydroxyindoleacetate + H+ + NADH (R04903, EC 1.2.1.3). Catalysed by aldehyde dehydrogenase (NAD+): N297_5069.
5-Hydroxykynurenamine <=> 4,6-Dihydroxyquinoline. 5-Hydroxykynurenamine + H2O + Oxygen <=> 4,6-Dihydroxyquinoline + Ammonia + Hydrogen peroxide + H2O (R04908, EC 1.4.3.4). Catalysed by monoamine oxidase: N297_432.
Se-Methyl-L-selenocysteine <=> Methaneselenol. Se-Methyl-L-selenocysteine + H2O <=> Pyruvate + Ammonia + Methaneselenol (R09366, EC 4.4.1.1). Catalysed by cystathionine gamma-lyase: metC.
Selenohomocysteine <=> L-Selenomethionine. Selenohomocysteine + 5-Methyltetrahydropteroyltri-L-glutamate <=> L-Selenomethionine + Tetrahydropteroyltri-L-glutamate (R09365, EC 2.1.1.13, 2.1.1.14). Catalysed by 5-methyltetrahydrofolate--homocysteine methyltransferase: metH; 5-methyltetrahydropteroyltriglutamate--homocysteine methyltransferase: metE.
L-Selenomethionine <=> Methaneselenol. L-Selenomethionine + H2O <=> Methaneselenol + Ammonia + 2-Oxobutanoate (R04770, EC 4.4.1.1). Catalysed by cystathionine gamma-lyase: metC.
L-Selenomethionine <=> Selenomethionyl-tRNA(Met). ATP + L-Selenomethionine + tRNA(Met) <=> AMP + Diphosphate + Selenomethionyl-tRNA(Met) (R04773, EC 6.1.1.10). Catalysed by methionyl-tRNA synthetase: metG (N297_3605).
Guanosine 3'-phosphate <=> Guanosine. Guanosine 3'-phosphate + H2O <=> Guanosine + Orthophosphate (R02148, EC 3.1.3.6). Catalysed by 5'/3'-nucleotidase: surE.
Ethanol <=> Acetaldehyde. Ethanol + 2 Ferricytochrome c <=> 2 Ferrocytochrome c + Acetaldehyde + 2 H+ (R05198, EC 1.1.2.8). Catalysed by alcohol dehydrogenase (cytochrome c): exaA (N297_2045).
trans-3-Chloroacrylic acid <=> trans-3-Chloroallyl aldehyde. trans-3-Chloroallyl aldehyde + H2O <=> trans-3-Chloroacrylic acid + 2 H+ (R05237, EC 1.2.1.3). Catalysed by aldehyde dehydrogenase (NAD+): N297_5069.
trans-3-Chloroallyl aldehyde <=> trans-3-Chloro-2-propene-1-ol. trans-3-Chloro-2-propene-1-ol + NAD+ <=> trans-3-Chloroallyl aldehyde + NADH + H+ (R05233, EC 1.1.1.1). Catalysed by S-(hydroxymethyl)glutathione dehydrogenase / alcohol dehydrogenase: N297_3753; alcohol dehydrogenase, propanol-preferring: N297_5613.
cis-3-Chloroacrylic acid <=> cis-3-Chloroallyl aldehyde. cis-3-Chloroallyl aldehyde + H2O <=> cis-3-Chloroacrylic acid + 2 H+ (R05238, EC 1.2.1.3). Catalysed by aldehyde dehydrogenase (NAD+): N297_5069.
cis-3-Chloroallyl aldehyde <=> cis-3-Chloro-2-propene-1-ol. cis-3-Chloro-2-propene-1-ol + NAD+ <=> cis-3-Chloroallyl aldehyde + NADH + H+ (R05234, EC 1.1.1.1). Catalysed by S-(hydroxymethyl)glutathione dehydrogenase / alcohol dehydrogenase: N297_3753; alcohol dehydrogenase, propanol-preferring: N297_5613.
Chloroacetic acid <=> Chloroacetaldehyde. Chloroacetaldehyde + NAD+ + H2O <=> Chloroacetic acid + NADH + H+ (R05286, EC 1.2.1.3). Catalysed by aldehyde dehydrogenase (NAD+): N297_5069.
Chloroacetaldehyde <=> 2-Chloroethanol. 2-Chloroethanol + 2 Ferricytochrome c <=> Chloroacetaldehyde + 2 Ferrocytochrome c + 2 H+ (R05285, EC 1.1.2.8). Catalysed by alcohol dehydrogenase (cytochrome c): exaA.
Chloroacetic acid <=> Glycolate. Chloroacetic acid + H2O <=> Glycolate + Hydrochloric acid (R05287, EC 3.8.1.2, 3.8.1.3). Catalysed by 2-haloacid dehalogenase: dehII (N297_837); haloacetate dehalogenase: N297_2151.
Adipyl-CoA <=> 5-Carboxy-2-pentenoyl-CoA. Adipyl-CoA + FAD <=> 5-Carboxy-2-pentenoyl-CoA + FADH2 (R06943, EC 1.3.99.-). Catalysed by acyl-CoA dehydrogenase: N297_1676.
cis-2-Chloro-4-carboxymethylenebut-2-en-1,4-olide <=> 2-Chloromaleylacetate. cis-2-Chloro-4-carboxymethylenebut-2-en-1,4-olide + H2O <=> 2-Chloromaleylacetate (R05511, EC 3.1.1.45). Catalysed by carboxymethylenebutenolidase: N297_2763.
Cobalt-precorrin 3 <=> Cobalt-precorrin 4. Cobalt-precorrin 3 + S-Adenosyl-L-methionine <=> Cobalt-precorrin 4 + S-Adenosyl-L-homocysteine (R05809, EC 2.1.1.131). Catalysed by cobalt-precorrin 5A hydrolase / cobalt-factor III methyltransferase / precorrin-3B C17-methyltransferase: cobJ.
L-Allothreonine <=> Glycine. L-Allothreonine <=> Glycine + Acetaldehyde (R06171, EC 4.1.2.48). Catalysed by threonine aldolase: ltaE, N297_930.
15(S)-HPETE <=> Arachidonate. Arachidonate + Oxygen <=> 15(S)-HPETE (R01593, EC 1.13.11.33). Catalysed by arachidonate 15-lipoxygenase: lox (N297_1207).
2-Fluorobenzoate <=> 2-Fluorocyclohexadiene-cis,cis-1,2-diol-1-carboxylate. 2-Fluorobenzoate + NADH + H+ + Oxygen <=> 2-Fluorocyclohexadiene-cis,cis-1,2-diol-1-carboxylate + NAD+ (R08100, EC 1.14.12.10). Catalysed by benzoate/toluate 1,2-dioxygenase subunit alpha: benA; benzoate/toluate 1,2-dioxygenase subunit beta: benB; benzoate/toluate 1,2-dioxygenase reductase component: N297_2587.
3-Fluorobenzoate <=> 5-Fluorocyclohexadiene-cis,cis-1,2-diol-1-carboxylate. 3-Fluorobenzoate + NADH + H+ + Oxygen <=> 5-Fluorocyclohexadiene-cis,cis-1,2-diol-1-carboxylate + NAD+ (R08109, EC 1.14.12.10). Catalysed by benzoate/toluate 1,2-dioxygenase subunit alpha: benA; benzoate/toluate 1,2-dioxygenase subunit beta: benB; benzoate/toluate 1,2-dioxygenase reductase component: N297_2587.
5-Fluorocyclohexadiene-cis,cis-1,2-diol-1-carboxylate <=> 4-Fluorocatechol. 5-Fluorocyclohexadiene-cis,cis-1,2-diol-1-carboxylate + NAD+ <=> 4-Fluorocatechol + NADH + CO2 + H+ (R08112, EC 1.3.1.25). Catalysed by dihydroxycyclohexadiene carboxylate dehydrogenase: N297_2586.
4-Fluorocatechol <=> 3-Fluoro-cis,cis-muconate. 4-Fluorocatechol + Oxygen <=> 3-Fluoro-cis,cis-muconate (R08115, EC 1.13.11.1). Catalysed by catechol 1,2-dioxygenase: catA.
3-Fluoro-cis,cis-muconate <=> 4-Fluoromuconolactone (R08116, EC 5.5.1.1). Catalysed by muconate cycloisomerase: catB.
4-Fluoromuconolactone <=> 2-Maleylacetate. 4-Fluoromuconolactone + H2O <=> 2-Maleylacetate + Hydrofluoric acid (R08121, EC 3.1.1.45). Catalysed by carboxymethylenebutenolidase: N297_2763.
4-Fluorobenzoate <=> 4-Fluorocyclohexadiene-cis,cis-1,2-diol-1-carboxylate. 4-Fluorobenzoate + NADH + H+ + Oxygen <=> 4-Fluorocyclohexadiene-cis,cis-1,2-diol-1-carboxylate + NAD+ (R08110, EC 1.14.12.10). Catalysed by benzoate/toluate 1,2-dioxygenase subunit alpha: benA; benzoate/toluate 1,2-dioxygenase subunit beta: benB; benzoate/toluate 1,2-dioxygenase reductase component: N297_2587.
4-Fluorocyclohexadiene-cis,cis-1,2-diol-1-carboxylate <=> 4-Fluorocatechol. 4-Fluorocyclohexadiene-cis,cis-1,2-diol-1-carboxylate + NAD+ <=> 4-Fluorocatechol + NADH + CO2 + H+ (R08113, EC 1.3.1.25). Catalysed by dihydroxycyclohexadiene carboxylate dehydrogenase: N297_2586.
Ethanol <=> Acetaldehyde. Ethanol + Ubiquinone <=> Acetaldehyde + Ubiquinol (R09479, EC 1.1.5.5). Catalysed by alcohol dehydrogenase (quinone), cytochrome c subunit: N297_2339.
FADH2 <=> FAD. FADH2 + NAD+ <=> FAD + NADH + H+ (R09748, EC 1.5.1.36). Catalysed by flavin reductase (NADH): hpaC.
Reduced riboflavin <=> Riboflavin. Reduced riboflavin + NAD+ <=> Riboflavin + NADH + H+ (R09750, EC 1.5.1.36). Catalysed by flavin reductase (NADH): hpaC.
Linamarin <=> Acetone cyanohydrin. Linamarin + H2O <=> Acetone cyanohydrin + beta-D-Glucose (R10040, EC 3.2.1.21). Catalysed by beta-glucosidase: bglX.
(S)-2-Aminobutanoate <=> 2-Oxobutanoate. (S)-2-Aminobutanoate + 2-Oxoglutarate <=> 2-Oxobutanoate + L-Glutamate (R10991, EC 2.6.1.42). Catalysed by branched-chain amino acid aminotransferase: ilvE.
(S)-2-Aminobutanoate <=> gamma-L-Glutamyl-L-2-aminobutyrate. ATP + L-Glutamate + (S)-2-Aminobutanoate <=> ADP + Orthophosphate + gamma-L-Glutamyl-L-2-aminobutyrate (R10993, EC 6.3.2.2). Catalysed by glutamate---cysteine ligase: gshA.
gamma-L-Glutamyl-L-2-aminobutyrate <=> Ophthalmate. ATP + gamma-L-Glutamyl-L-2-aminobutyrate + Glycine <=> ADP + Orthophosphate + Ophthalmate (R10994, EC 6.3.2.3). Catalysed by glutathione synthase: gshB.
H. pylori KDO2-lipid IVA <=> Stearoyl-KDO2-lipid IVA. Octadecanoyl-[acyl-carrier protein] + H. pylori KDO2-lipid IVA <=> Stearoyl-KDO2-lipid IVA + Acyl-carrier protein (R12193, EC 2.3.1.-). Catalysed by Kdo2-lipid IVA lauroyltransferase/acyltransferase: N297_11, htrB.
Acyl-[acyl-carrier protein] <=> Acyl phosphate. Acyl-[acyl-carrier protein] + Orthophosphate <=> Acyl phosphate + Acyl-carrier protein (R12240, EC 2.3.1.274). Catalysed by phosphate acyltransferase: plsX (N297_3074).
Daidzin <=> Daidzein. Daidzin + H2O <=> Daidzein + beta-D-Glucose (R13051, EC 3.2.1.21). Catalysed by beta-glucosidase: bglX.
Acyl-[acyl-carrier protein] + Malonyl-[acyl-carrier protein] <=> 3-Oxoacyl-[acyl-carrier protein] + CO2 + Acyl-carrier protein (R02768, EC 2.3.1.179, 2.3.1.41). Catalysed by 3-oxoacyl-[acyl-carrier-protein] synthase I: N297_104, N297_1654; 3-oxoacyl-[acyl-carrier-protein] synthase II: fabF.

[Other genes on the map]
ccoN (N297_1597): cytochrome c oxidase, cbb3-type, subunit I [K00404; EC 7.1.1.9]
ccoN (N297_1601): cytochrome c oxidase, cbb3-type, subunit I [K00404; EC 7.1.1.9]
ccoN (N297_1913): cytochrome c oxidase, cbb3-type, subunit I [K00404; EC 7.1.1.9]
ccoN (N297_4265): cytochrome c oxidase, cbb3-type, subunit I [K00404; EC 7.1.1.9]
ccoO (N297_1596): cytochrome c oxidase, cbb3-type, subunit II [K00405]
ccoO (N297_1600): cytochrome c oxidase, cbb3-type, subunit II [K00405]
ccoP (N297_1594): cytochrome c oxidase, cbb3-type, subunit III [K00406]
ccoP (N297_1598): cytochrome c oxidase, cbb3-type, subunit III [K00406]
N297_1595: cbb3-type cytochrome oxidase component FixQ family protein [K00407]
N297_1599: cbb3-type cytochrome oxidase component FixQ family protein [K00407]
petA (N297_4576): ubiquinol-cytochrome c reductase, iron-sulfur subunit [K00411; EC 7.1.1.8]
N297_4575: hypothetical protein [K00412]
N297_4574: cytochrome C1 family protein [K00413]
N297_292: fatty acid desaturase family protein [K00507; EC 1.14.19.1]
atpB (N297_5748): ATP synthase F0, [K02108]
atpF (N297_5746): ATP synthase F0, [K02109]
atpE (N297_5747): ATP synthase F0, [K02110]
atpA (N297_5744): ATP synthase F1, alpha subunit [K02111; EC 7.1.2.2, 7.2.2.1]
atpD (N297_5742): ATP synthase F1, beta subunit [K02112; EC 7.1.2.2, 7.2.2.1]
atpH (N297_5745): ATP synthase F1, delta subunit [K02113]
atpC (N297_5741): ATP synthase F1, epsilon subunit [K02114]
atpG (N297_5743): ATP synthase F1, gamma subunit [K02115]
N297_113: cytochrome c oxidase assembly CtaG/Cox11 family protein [K02258]
ctaD (N297_112): cytochrome c oxidase, subunit I [K02274; EC 7.1.1.9]
coxB (N297_111): cytochrome c oxidase, subunit II [K02275; EC 7.1.1.9]
N297_114: cytochrome c oxidase subunit III family protein [K02276; EC 7.1.1.9]
cyoC (N297_1359): cytochrome o ubiquinol oxidase, subunit III [K02299]
cyoD (N297_1360): cytochrome o ubiquinol oxidase subunit IV [K02300]
rfaC (N297_5184): lipopolysaccharide heptosyltransferase I [K02841; EC 2.4.99.23]
rfaF (N297_5185): lipopolysaccharide heptosyltransferase II [K02843; EC 2.4.99.24]
N297_5183: glycosyl transferases group 1 family protein [K02844; EC 2.4.1.-]
rfaP (N297_5182): lipopolysaccharide core heptose(I) kinase rfaP [K02848; EC 2.7.1.235]
N297_2345: penicillin binding transpeptidase domain protein [K03587; EC 3.4.16.4]
N297_4563: penicillin binding transpeptidase domain protein [K03587; EC 3.4.16.4]
mtgA (N297_388): monofunctional biosynthetic peptidoglycan transglycosylase [K03814; EC 2.4.99.28]
N297_5074: rieske [2Fe-2S] domain protein [K03862; EC 1.14.13.82]
N297_5076: 2Fe-2S iron-sulfur cluster binding domain protein [K03863]
N297_2773: FAD dependent oxidoreductase family protein [K03885; EC 1.6.5.9]
N297_4684: pyridine nucleotide-disulfide oxidoreductase family protein [K03885; EC 1.6.5.9]
mrcB (N297_4863): penicillin-binding protein 1B [K05365; EC 2.4.99.28, 3.4.16.4]
N297_5218: penicillin-binding, 1A family protein [K05366; EC 2.4.99.28, 3.4.16.4]
mrdA (N297_4132): penicillin-binding protein 2 [K05515; EC 3.4.16.4]
N297_4128: D-alanyl-D-alanine carboxypeptidase family protein [K07258; EC 3.4.16.4]
dacB (N297_3154): D-alanyl-D-alanine carboxypeptidase/D-alanyl-D-alanine-endopeptidase [K07259; EC 3.4.16.4, 3.4.21.-]
nirM (N297_530): cytochrome c-551 [K08738]
N297_2459: pyridine nucleotide-disulfide oxidoreductase family protein [K10531; EC 1.14.13.195, 1.14.13.196]
N297_2666: FAD binding domain protein [K17940; EC 1.14.13.182]
N297_1030: putative pqsB [K18001; EC 2.3.1.230]
N297_1031: 3-Oxoacyl-[acyl-carrier-(ACP)] synthase III family protein [K18002; EC 2.3.1.230]
pqsD (N297_1032): PQB biosynthetic 3-oxoacyl-[acyl-carrier-protein] synthase III [K18003; EC 2.3.1.262]
N297_1033: metallo-beta-lactamase superfamily protein [K20257; EC 3.1.2.32]
N297_5472: haloacid dehalogenase-like hydrolase family protein [K21830; EC 3.1.3.75]
N297_5058: fatty acid desaturase family protein [K22769; EC 1.14.19.-]
N297_5059: 2Fe-2S iron-sulfur cluster binding domain protein [K22770]
N297_4040: hypothetical protein [K24843]

[Modules complete in this genome]
Valine/isoleucine biosynthesis, pyruvate => valine / 2-oxobutanoate => isoleucine (M00019)
Serine biosynthesis, glycerate-3P => serine (M00020)
Cysteine biosynthesis, serine => cysteine (M00021)
Shikimate pathway, phosphoenolpyruvate + erythrose-4P => chorismate (M00022)
Tryptophan biosynthesis, chorismate => tryptophan (M00023)
Phenylalanine biosynthesis, chorismate => phenylpyruvate => phenylalanine (M00024)
Riboflavin biosynthesis, plants and bacteria, GTP => riboflavin/FMN/FAD (M00125)
Tetrahydrofolate biosynthesis, GTP => THF (M00126)
Histidine biosynthesis, PRPP => histidine (M00026)
Ornithine biosynthesis, glutamate => ornithine (M00028)
Pyrimidine degradation, uracil => beta-alanine, thymine => 3-aminoisobutanoate (M00046)
De novo purine biosynthesis, PRPP + glutamine => IMP (M00048)
Adenine ribonucleotide biosynthesis, IMP => ADP,ATP (M00049)
Guanine ribonucleotide biosynthesis, IMP => GDP,GTP (M00050)
Pyrimidine ribonucleotide biosynthesis, UMP => UDP/UTP,CDP/CTP (M00052)
Cytochrome c oxidase, cbb3-type (M00156)
Deoxyribonucleotide biosynthesis, ADP/GDP/CDP/UDP => dATP/dGTP/dCTP/dUTP (M00053)
Methionine salvage pathway (M00034)
Leucine degradation, leucine => acetoacetate + acetyl-CoA (M00036)
Tyrosine biosynthesis, chorismate => arogenate => tyrosine (M00040)
beta-Oxidation, acyl-CoA synthesis (M00086)
GABA biosynthesis, eukaryotes, putrescine => GABA (M00135)
CMP-KDO biosynthesis, ribulose-5P => CMP-KDO (M00063)
ADP-LDmanHep biosynthesis, sedoheptulose-7P => ADP-LDmanHep (M00064)
Cysteine biosynthesis, homocysteine + serine => cysteine (M00338)
Tyrosine degradation, tyrosine => homogentisate (M00044)
Histidine degradation, histidine => N-formiminoglutamate => glutamate (M00045)
NADH:quinone oxidoreductase, prokaryotes (M00144)
Succinate dehydrogenase, prokaryotes (M00149)
Citrate cycle, first carbon oxidation, oxaloacetate => 2-oxoglutarate (M00010)
Citrate cycle, second carbon oxidation, 2-oxoglutarate => oxaloacetate (M00011)
Glycolysis, core module involving three-carbon compounds (M00002)
Gluconeogenesis, oxaloacetate => fructose-6P (M00003)
PRPP biosynthesis, ribose-5P => PRPP (M00005)
NAD biosynthesis, aspartate => quinolinate => NAD (M00115)
Ubiquinone biosynthesis, prokaryotes, chorismate (+ polyprenyl-PP) => ubiquinol (M00117)
Glutathione biosynthesis, glutamate => glutathione (M00118)
Pantothenate biosynthesis, valine/L-aspartate => pantothenate (M00119)
Pentose phosphate pathway, non-oxidative phase, fructose-6P => ribose-5P (M00007)
Entner-Doudoroff pathway, glucose-6P => glyceraldehyde-3P + pyruvate (M00008)
Citrate cycle (TCA cycle, Krebs cycle) (M00009)
Proline biosynthesis, glutamate => proline (M00015)
Lysine biosynthesis, succinyl-DAP pathway, aspartate => lysine (M00016)
Threonine biosynthesis, aspartate => homoserine => threonine (M00018)
Coenzyme A biosynthesis, pantothenate => CoA (M00120)
Heme biosynthesis, plants and bacteria, glutamate => heme (M00121)
Cobalamin biosynthesis, cobyrinate a,c-diamide => cobalamin (M00122)
Biotin biosynthesis, pimeloyl-ACP/CoA => biotin (M00123)
Pyridoxal phosphate biosynthesis, erythrose-4P => pyridoxal-P (M00124)
Assimilatory sulfate reduction, sulfate => H2S (M00176)
Denitrification, nitrate => nitrogen (M00529)
Homoprotocatechuate degradation, homoprotocatechuate => 2-oxohept-3-enedioate (M00533)
Cytochrome bc1 complex respiratory unit (M00151)
Cytochrome c oxidase, prokaryotes (M00155)
UDP-Glc biosynthesis, Glc => UDP-Glc (M00549)
Betaine biosynthesis, choline => betaine (M00555)
Glycine cleavage system (M00621)
Und-P-alpha-L-Ara4N biosynthesis, UDP-Glc => UDP-L-Ara4FN => Und-P-alpha-L-Ara4N (M00761)
Cytochrome o ubiquinol oxidase (M00417)
Assimilatory nitrate reduction, nitrate => ammonia (M00531)
Benzoate degradation, benzoate => catechol / methylbenzoate => methylcatechol (M00551)
Anthranilate degradation, anthranilate => catechol (M00637)
Catechol ortho-cleavage, catechol => 3-oxoadipate (M00568)
Isoleucine biosynthesis, threonine => 2-oxobutanoate => isoleucine (M00570)
Pimeloyl-ACP biosynthesis, BioC-BioH pathway, malonyl-ACP => pimeloyl-ACP (M00572)
F-type ATPase, prokaryotes and chloroplasts (M00157)
Phosphate acetyltransferase-acetate kinase pathway, acetyl-CoA => acetate (M00579)
Leucine biosynthesis, 2-oxoisovalerate => 2-oxoisocaproate (M00432)
Fatty acid biosynthesis, initiation (M00082)
Fatty acid biosynthesis, elongation (M00083)
Pyruvate oxidation, pyruvate => acetyl-CoA (M00307)
beta-Oxidation (M00087)
Phosphatidylethanolamine (PE) biosynthesis, PA => PS => PE (M00093)
Arginine biosynthesis, ornithine => arginine (M00844)
Siroheme biosynthesis, glutamyl-tRNA => siroheme (M00846)
dTDP-L-Rha biosynthesis, Glc-1P => dTDP-L-Rha (M00793)
Pyocyanine biosynthesis, chorismate => pyocyanine (M00835)
Arginine succinyltransferase pathway, arginine => glutamate (M00879)
Lipoic acid biosynthesis, plants and bacteria, octanoyl-ACP => dihydrolipoyl-E2/H (M00881)
Molybdenum cofactor biosynthesis, GTP => molybdenum cofactor (M00880)
Pyrimidine deoxyribonucleotide biosynthesis, UDP => dTTP (M00938)
Betaine degradation, bacteria, betaine => pyruvate (M00975)
D-Arginine racemization, D-arginine => L-arginine (M00947)
Hydroxyproline degradation, trans-4-hydroxy-L-proline => 2-oxoglutarate (M00948)
Proline degradation, proline => glutamate (M00970)
Guanine ribonucleotide degradation, GMP => Urate (M00959)
UDP-GlcNAc biosynthesis, prokaryotes, Fru-6P => UDP-GlcNAc (M00909)
Adenine ribonucleotide degradation, AMP => Urate (M00958)
Ubiquinone biosynthesis, O2-independent, prokaryotes, chorismate (+ polyprenyl-PP) => ubiquinol (M00989)
UDP-MurNAc biosynthesis, Fru-6P => UDP-MurNAc (M00995)
PQS (Pseudomonas quinolone signal) biosynthesis, anthranilate (+ octanoyl-CoA) => HHQ => PQS (M01065)
UDP-D-FucNAc biosynthesis, UDP-GlcNAc => UDP-D-FucNAc (M01032)
PreQ1 biosynthesis, GTP => 7-Aminomethyl-7-deazaguanine (M00988)
UDP-ManNAc3NAcA biosynthesis, UDP-GlcNAc => UDP-ManNAc3NAcA (M01035)
UDP-MurNAc biosynthesis, anhMurNAc => UDP-MurNAc (M00996)
Methylcitrate cycle (M00982)
GDP-Man biosynthesis, Fru-6P => GDP-Man (M01000)
GDP-D-Rha biosynthesis, GDP-Man => GDP-D-Rha (M01018)

[Related pathways]
Glycolysis / Gluconeogenesis; Citrate cycle (TCA cycle); Pentose phosphate pathway; Pentose and glucuronate interconversions; Fructose and mannose metabolism; Galactose metabolism; Ascorbate and aldarate metabolism; Fatty acid biosynthesis; Fatty acid degradation; Ubiquinone and other terpenoid-quinone biosynthesis; Oxidative phosphorylation; Arginine biosynthesis; Purine metabolism; Pyrimidine metabolism; Alanine, aspartate and glutamate metabolism; Glycine, serine and threonine metabolism; Monobactam biosynthesis; Cysteine and methionine metabolism; Valine, leucine and isoleucine degradation; Valine, leucine and isoleucine biosynthesis; Lysine biosynthesis; Lysine degradation; Arginine and proline metabolism; Carbapenem biosynthesis; Histidine metabolism; Tyrosine metabolism; Phenylalanine metabolism; Chlorocyclohexane and chlorobenzene degradation; Benzoate degradation; Fluorobenzoate degradation; Tryptophan metabolism; Phenylalanine, tyrosine and tryptophan biosynthesis; Novobiocin biosynthesis; Phenazine biosynthesis; beta-Alanine metabolism; Taurine and hypotaurine metabolism; Phosphonate and phosphinate metabolism; Selenocompound metabolism; Cyanoamino acid metabolism; D-Amino acid metabolism; Glutathione metabolism; Starch and sucrose metabolism; Amino sugar and nucleotide sugar metabolism; Streptomycin biosynthesis; Polyketide sugar unit biosynthesis; Acarbose and validamycin biosynthesis; Lipopolysaccharide biosynthesis; O-Antigen nucleotide sugar biosynthesis; Exopolysaccharide biosynthesis; Peptidoglycan biosynthesis; Teichoic acid biosynthesis; Glycerolipid metabolism; Inositol phosphate metabolism; Glycerophospholipid metabolism; Ether lipid metabolism; alpha-Linolenic acid metabolism; Sphingolipid metabolism; Pyruvate metabolism; Xylene degradation; Toluene degradation; Chloroalkane and chloroalkene degradation; Naphthalene degradation; Aminobenzoate degradation; Glyoxylate and dicarboxylate metabolism; Nitrotoluene degradation; Propanoate metabolism; Styrene degradation; Butanoate metabolism; C5-Branched dibasic acid metabolism; One carbon pool by folate; Methane metabolism; Carbon fixation by Calvin cycle; Other carbon fixation pathways; Thiamine metabolism; Riboflavin metabolism; Vitamin B6 metabolism; Nicotinate and nicotinamide metabolism; Pantothenate and CoA biosynthesis; Biotin metabolism; Lipoic acid metabolism; Folate biosynthesis; Atrazine degradation; Porphyrin metabolism; Terpenoid backbone biosynthesis; Limonene degradation; Pinene, camphor and geraniol degradation; Nitrogen metabolism; Sulfur metabolism; Caprolactam degradation; Degradation of flavonoids; Biosynthesis of various other secondary metabolites; Biosynthesis of various plant secondary metabolites; Biosynthesis of unsaturated fatty acids; Biosynthesis of siderophore group nonribosomal peptides
